Valine, leucine and isoleucine biosynthesis - Bacillus sp. HBCD-sjtu
KEGG pathway bahb00290
Organism: Bacillus sp. HBCD-sjtu (Prokaryotes > Bacteria > Bacilli > Bacillus)
Genes are placed on KEGG's reference pathway by orthology. The organism may not use every step.
Only part of this genome's gene assignments is listed here.
Class: Metabolism > Amino acid metabolism

[Reactions]
- (R)-2-Methylmalate => 2-Methylmaleate. (R)-2-Methylmalate <=> 2-Methylmaleate + H2O (R03896, EC 4.2.1.35). Catalysed by 3-isopropylmalate/(R)-2-methylmalate dehydratase small subunit: leuD (CU648_21965).
- 2-Methylmaleate => D-erythro-3-Methylmalate. 2-Methylmaleate + H2O <=> D-erythro-3-Methylmalate (R03898, EC 4.2.1.35). Catalysed by 3-isopropylmalate/(R)-2-methylmalate dehydratase small subunit: leuD.
- D-erythro-3-Methylmalate => 2-Oxobutanoate. 2-Oxobutanoate + CO2 + NADH + H+ <=> D-erythro-3-Methylmalate + NAD+ (R00994, EC 1.1.1.85). Catalysed by 3-isopropylmalate dehydrogenase: leuB (CU648_21955).
- alpha-Isopropylmalate <=> 2-Isopropylmaleate. alpha-Isopropylmalate <=> 2-Isopropylmaleate + H2O (R03968, EC 4.2.1.33). Catalysed by 3-isopropylmalate/(R)-2-methylmalate dehydratase small subunit: leuD.
- (2R,3S)-3-Isopropylmalate <=> 2-Isopropylmaleate. (2R,3S)-3-Isopropylmalate <=> 2-Isopropylmaleate + H2O (R04001, EC 4.2.1.33). Catalysed by 3-isopropylmalate/(R)-2-methylmalate dehydratase small subunit: leuD.
- (2R,3S)-3-Isopropylmalate <=> (2S)-2-Isopropyl-3-oxosuccinate. (2R,3S)-3-Isopropylmalate + NAD+ <=> (2S)-2-Isopropyl-3-oxosuccinate + NADH + H+ (R04426, EC 1.1.1.85). Catalysed by 3-isopropylmalate dehydrogenase: leuB.
